One subsystem of Transport, extracellular (yun-vis/bionetdata), a genome-scale metabolic model of an organism or community that the file does not name: 1423 reactions (part 1 of 5).
The model file names no subsystems; reactions are grouped by the subsystem or pathway that their identifiers have in BiGG, VMH, KEGG or MetaCyc, so a group may be only a fragment of its pathway.

reaction | equation | compartment | EC | gene rule | PMID
acetaldehyde reversible transport | acald[e] <=> acald[c] | several | - | - | -
acetyl-coa transport | accoa[c] <=> accoa[g] | several | - | - | -
blood group intracellular transport | acgalfucgalacgalfuc12gal14acglcgalgluside_hs[e] <=> acgalfucgalacgalfuc12gal14acglcgalgluside_hs[c] | several | - | - | -
blood group intracellular transport | acgalfucgalacgalfucgalacglcgal14acglcgalgluside_hs[e] <=> acgalfucgalacgalfucgalacglcgal14acglcgalgluside_hs[c] | several | - | - | -
acn13acngalgbside hs transport | acn13acngalgbside_hs[c] <=> acn13acngalgbside_hs[e] | several | - | - | -
acn23acngalgbside transport | acn23acngalgbside_hs[c] <=> acn23acngalgbside_hs[e] | several | - | - | -
blood group intracellular transport | acnacngal14acglcgalgluside_hs[e] <=> acnacngal14acglcgalgluside_hs[c] | several | - | - | -
acnacngalgbside hs transport | acnacngalgbside_hs[c] <=> acnacngalgbside_hs[e] | several | - | - | -
blood group intracellular transport | acngalacglcgal14acglcgalgluside_hs[e] <=> acngalacglcgal14acglcgalgluside_hs[c] | several | - | - | -
adenine reversible transport, cytosol | ade[e] <=> ade[c] | several | - | - | -
adenosine facilated transport in cytosol | adn[e] <=> adn[c] | several | - | - | -
ADPribose transport | adprib[e] => adprib[c] | several | - | - | -
xenobiotic transport | aflatoxin[e] <=> aflatoxin[c] | several | - | - | -
1-alkyl 2-acylglycerol 3-phosphocholine transport | ak2lgchol_hs[e] <=> ak2lgchol_hs[c] | several | - | - | -
AKG transport via sodium symport | ak2lgchol_hs[c] + akg[e] <=> akg[c] + akg[c] | several | - | - | -
Major Facilitator(MFS) TCDB:2.A.1.13.1 | akg[c] + pyr[e] <=> pyr[c] + akg[e] | several | - | - | -
TCDB:2.A.29.2.4 TCDB:2.A.29.16.1 | na1[e] + akg[e] => akg[c] + na1[c] | several | - | - | -
Major Facilitator(MFS) TCDB:2.A.1.13.1 | ac[c] + akg[e] <=> akg[c] + ac[e] | several | - | - | -
acetate reversible transport via proton symport | h[e] + ac[e] <=> h[c] + ac[c] | several | - | - | -
Major Facilitator(MFS) TCDB:2.A.1.13.1 | acac[c] + ac[e] <=> acac[e] + ac[c] | several | - | - | -
acetoacetate transport via proton symport | h[e] + acac[e] <=> h[c] + acac[c] | several | - | - | -
Major Facilitator(MFS) TCDB:2.A.1.13.1 | acac[c] + pyr[e] <=> pyr[c] + acac[e] | several | - | - | -
Major Facilitator(MFS) TCDB:2.A.1.13.1 | acac[c] + for[e] <=> acac[e] + for[c] | several | - | - | -
Major Facilitator(MFS) TCDB:2.A.1.13.1 | acac[c] + ppa[e] <=> acac[e] + ppa[c] | several | - | - | -
Major Facilitator(MFS) TCDB:2.A.1.13.1 | acac[c] + lac_L[e] <=> acac[e] + lac_L[c] | several | - | - | -
L-lactate reversible transport via proton symport | h[e] + lac_L[e] <=> h[c] + lac_L[c] | several | - | - | -
L-lactate reversible transport via sodium symport | na1[e] + lac_L[e] <=> na1[c] + lac_L[c] | several | - | - | -
Major Facilitator(MFS) TCDB:2.A.1.13.1 | 2hb[c] + lac_L[e] <=> 2hb[e] + lac_L[c] | several | - | - | -
Major Facilitator(MFS) TCDB:2.A.1.13.1 | pyr[e] + lac_L[c] <=> pyr[c] + lac_L[e] | several | - | - | -
Major Facilitator(MFS) TCDB:2.A.1.13.1 | akg[e] + lac_L[c] <=> akg[c] + lac_L[e] | several | - | - | -
Major Facilitator(MFS) TCDB:2.A.1.13.1 | ac[e] + lac_L[c] <=> ac[c] + lac_L[e] | several | - | - | -
Major Facilitator(MFS) TCDB:2.A.1.13.1 | for[e] + lac_L[c] <=> for[c] + lac_L[e] | several | - | - | -
Major Facilitator(MFS) TCDB:2.A.1.13.1 | ppa[e] + lac_L[c] <=> ppa[c] + lac_L[e] | several | - | - | -
Major Facilitator(MFS) TCDB:2.A.1.13.1 | but[c] + lac_L[e] <=> but[e] + lac_L[c] | several | - | - | -
Major Facilitator(MFS) TCDB:2.A.1.13.1 | lac_L[e] + retn[c] <=> retn[e] + lac_L[c] | several | - | - | -
retinoic acid transport | retn[c] <=> retn[e] | several | - | - | -
Major Facilitator(MFS) TCDB:2.A.1.13.1 | acac[c] + retn[e] <=> acac[e] + retn[c] | several | - | - | -
Major Facilitator(MFS) TCDB:2.A.1.13.1 | 2hb[c] + retn[e] <=> 2hb[e] + retn[c] | several | - | - | -
Major Facilitator(MFS) TCDB:2.A.1.13.1 | pyr[e] + retn[c] <=> pyr[c] + retn[e] | several | - | - | -
Major Facilitator(MFS) TCDB:2.A.1.13.1 | akg[e] + retn[c] <=> akg[c] + retn[e] | several | - | - | -
Major Facilitator(MFS) TCDB:2.A.1.13.1 | ac[e] + retn[c] <=> ac[c] + retn[e] | several | - | - | -
Major Facilitator(MFS) TCDB:2.A.1.13.1 | for[e] + retn[c] <=> for[c] + retn[e] | several | - | - | -
Major Facilitator(MFS) TCDB:2.A.1.13.1 | ppa[e] + retn[c] <=> ppa[c] + retn[e] | several | - | - | -
Major Facilitator(MFS) TCDB:2.A.1.13.1 | but[e] + retn[c] <=> but[c] + retn[e] | several | - | - | -
Major Facilitator(MFS) TCDB:2.A.1.13.1 | bhb[c] + retn[e] <=> bhb[e] + retn[c] | several | - | - | -
(R)-3-Hydroxybutanoate transport via H+ symport | h[e] + bhb[e] <=> h[c] + bhb[c] | several | - | - | -
4-aminobutyrate reversible transport in via proton symport | h[e] + 4abut[e] <=> h[c] + 4abut[c] | several | - | - | -
4-aminobutyrate reversible transport in via sodium symport (1:2) | 4abut[c] + 4abut[e] <=> 4abut[e] + 4abut[c] | several | - | - | -
GABA secretion via secretory vesicle (ATP driven) | h2o[c] + atp[c] + 4abut[c] => adp[c] + h[c] + pi[c] + 4abut[e] | several | - | - | -
acetone transport via proton symport | h[e] + acetone[e] <=> h[c] + acetone[c] | several | - | - | -
L-alanine reversible transport via proton symport | h[e] + ala_L[e] <=> h[c] + ala_L[c] | several | - | - | -
Alanine transport (Na, H coupled) | h[c] + h[c] + ala_L[e] <=> h[e] + h[e] + ala_L[c] | several | - | - | -
L-alanine/glutamine reversible exchange | ala_L[e] + gln_L[c] <=> ala_L[c] + gln_L[e] | several | - | - | -
L-alanine/glycine reversible exchange | ala_L[e] + gly[c] <=> ala_L[c] + gly[e] | several | - | - | -
L-alanine/L-asparagine Na-dependent exchange (Asn-L in) | na1[e] + ala_L[c] + asn_L[e] => na1[c] + ala_L[e] + asn_L[c] | several | - | - | -
L-alanine/L-asparagine Na-dependent exchange (Ala-L in) | na1[e] + ala_L[e] + asn_L[c] => na1[c] + ala_L[c] + asn_L[e] | several | - | - | -
L-alanine/L-cysteine Na-dependent exchange (Cys-L in) | na1[e] + ala_L[c] + cys_L[e] => na1[c] + ala_L[e] + cys_L[c] | several | - | - | -
L-alanine/L-cysteine Na-dependent exchange (Ala-L in) | na1[e] + ala_L[e] + cys_L[c] => na1[c] + ala_L[c] + cys_L[e] | several | - | - | -
L-alanine/L-glutamine Na-dependent exchange (Gln-L in) | na1[e] + ala_L[c] + gln_L[e] => na1[c] + ala_L[e] + gln_L[c] | several | - | - | -
L-alanine/L-glutamine Na-dependent exchange (Ala-L in) | na1[e] + ala_L[e] + gln_L[c] => na1[c] + ala_L[c] + gln_L[e] | several | - | - | -
L-alanine/L-serine Na-dependent exchange (Ser-L in) | na1[e] + ala_L[c] + ser_L[e] => na1[c] + ala_L[e] + ser_L[c] | several | - | - | -
L-alanine/L-serine Na-dependent exchange (Ala-L in) | na1[e] + ala_L[e] + ser_L[c] => na1[c] + ala_L[c] + ser_L[e] | several | - | - | -
L-alanine/L-threonine Na-dependent exchange (Thr-L in) | na1[e] + ala_L[c] + thr_L[e] => na1[c] + ala_L[e] + thr_L[c] | several | - | - | -
Alanine-Sodium symporter | na1[e] + ala_L[e] => na1[c] + ala_L[c] | several | - | - | -
Amino Acid-Polyamine-Organocation (APC) TCDB:2.A.3.8.1 | ala_L[e] + ser_L[c] <=> ala_L[c] + ser_L[e] | several | - | - | -
Amino Acid-Polyamine-Organocation (APC) TCDB:2.A.3.8.1 | ala_L[e] + met_L[c] <=> ala_L[c] + met_L[e] | several | - | - | -
Methionine/Leucine exchange (Met in) | met_L[e] + leu_L[c] => met_L[c] + leu_L[e] | several | - | - | -
L-leucine transport in via sodium symport | na1[e] + leu_L[e] => na1[c] + leu_L[c] | several | - | - | -
L-leucine transport via diffusion (extracellular to cytosol) | leu_L[e] <=> leu_L[c] | several | - | - | -
Amino Acid-Polyamine-Organocation (APC) TCDB:2.A.3.8.1 | gly[e] + leu_L[c] <=> gly[c] + leu_L[e] | several | - | - | -
Amino Acid-Polyamine-Organocation (APC) TCDB:2.A.3.8.1 | ala_L[e] + leu_L[c] <=> ala_L[c] + leu_L[e] | several | - | - | -
Amino Acid-Polyamine-Organocation (APC) TCDB:2.A.3.8.1 | gln_L[e] + leu_L[c] <=> gln_L[c] + leu_L[e] | several | - | - | -
Amino Acid-Polyamine-Organocation (APC) TCDB:2.A.3.8.1 | ser_L[e] + leu_L[c] <=> ser_L[c] + leu_L[e] | several | - | - | -
Amino Acid-Polyamine-Organocation (APC) TCDB:2.A.3.8.1 | trp_L[e] + leu_L[c] <=> leu_L[e] + trp_L[c] | several | - | - | -
Amino Acid-Polyamine-Organocation (APC) TCDB:2.A.3.8.1 | phe_L[e] + leu_L[c] <=> leu_L[e] + phe_L[c] | several | - | - | -
Amino Acid-Polyamine-Organocation (APC) TCDB:2.A.3.8.1 | tyr_L[e] + leu_L[c] <=> leu_L[e] + tyr_L[c] | several | - | - | -
Amino Acid-Polyamine-Organocation (APC) TCDB:2.A.3.8.1 | cys_L[e] + leu_L[c] <=> cys_L[c] + leu_L[e] | several | - | - | -
Amino Acid-Polyamine-Organocation (APC) TCDB:2.A.3.8.1 | leu_L[e] + pro_L[c] <=> pro_L[e] + leu_L[c] | several | - | - | -
L-proline reversible transport via proton symport | h[e] + pro_L[e] <=> h[c] + pro_L[c] | several | - | - | -
Amino Acid-Polyamine-Organocation (APC) TCDB:2.A.3.8.1 | gly[e] + pro_L[c] <=> gly[c] + pro_L[e] | several | - | - | -
Na+/Proline-L symporter | na1[e] + pro_L[e] => na1[c] + pro_L[c] | several | - | - | -
Amino Acid-Polyamine-Organocation (APC) TCDB:2.A.3.8.1 | ala_L[e] + pro_L[c] <=> ala_L[c] + pro_L[e] | several | - | - | -
Amino Acid-Polyamine-Organocation (APC) TCDB:2.A.3.8.1 | gln_L[e] + pro_L[c] <=> gln_L[c] + pro_L[e] | several | - | - | -
Amino Acid-Polyamine-Organocation (APC) TCDB:2.A.3.8.1 | ser_L[e] + pro_L[c] <=> ser_L[c] + pro_L[e] | several | - | - | -
Amino Acid-Polyamine-Organocation (APC) TCDB:2.A.3.8.1 | met_L[e] + pro_L[c] <=> met_L[c] + pro_L[e] | several | - | - | -
Amino Acid-Polyamine-Organocation (APC) TCDB:2.A.3.8.1 | trp_L[e] + pro_L[c] <=> pro_L[e] + trp_L[c] | several | - | - | -
Amino Acid-Polyamine-Organocation (APC) TCDB:2.A.3.8.1 | phe_L[e] + pro_L[c] <=> pro_L[e] + phe_L[c] | several | - | - | -
Amino Acid-Polyamine-Organocation (APC) TCDB:2.A.3.8.1 | tyr_L[e] + pro_L[c] <=> pro_L[e] + tyr_L[c] | several | - | - | -
Amino Acid-Polyamine-Organocation (APC) TCDB:2.A.3.8.1 | cys_L[e] + pro_L[c] <=> cys_L[c] + pro_L[e] | several | - | - | -
Amino Acid-Polyamine-Organocation (APC) TCDB:2.A.3.8.1 | asn_L[c] + pro_L[e] <=> asn_L[e] + pro_L[c] | several | - | - | -
Amino Acid-Polyamine-Organocation (APC) TCDB:2.A.3.8.1 | pro_L[e] + val_L[c] <=> val_L[e] + pro_L[c] | several | - | - | -
L-valine transport in via sodium symport | na1[e] + val_L[e] => na1[c] + val_L[c] | several | - | - | -
L-valine transport via diffusion (extracellular to cytosol) | val_L[e] <=> val_L[c] | several | - | - | -
Amino Acid-Polyamine-Organocation (APC) TCDB:2.A.3.8.1 | gly[e] + val_L[c] <=> gly[c] + val_L[e] | several | - | - | -
Amino Acid-Polyamine-Organocation (APC) TCDB:2.A.3.8.1 | ala_L[e] + val_L[c] <=> ala_L[c] + val_L[e] | several | - | - | -
Amino Acid-Polyamine-Organocation (APC) TCDB:2.A.3.8.1 | gln_L[e] + val_L[c] <=> gln_L[c] + val_L[e] | several | - | - | -
Amino Acid-Polyamine-Organocation (APC) TCDB:2.A.3.8.1 | ser_L[e] + val_L[c] <=> ser_L[c] + val_L[e] | several | - | - | -
Amino Acid-Polyamine-Organocation (APC) TCDB:2.A.3.8.1 | met_L[e] + val_L[c] <=> met_L[c] + val_L[e] | several | - | - | -
Amino Acid-Polyamine-Organocation (APC) TCDB:2.A.3.8.1 | trp_L[e] + val_L[c] <=> val_L[e] + trp_L[c] | several | - | - | -
Amino Acid-Polyamine-Organocation (APC) TCDB:2.A.3.8.1 | phe_L[e] + val_L[c] <=> val_L[e] + phe_L[c] | several | - | - | -
Amino Acid-Polyamine-Organocation (APC) TCDB:2.A.3.8.1 | tyr_L[e] + val_L[c] <=> val_L[e] + tyr_L[c] | several | - | - | -
Amino Acid-Polyamine-Organocation (APC) TCDB:2.A.3.8.1 | cys_L[e] + val_L[c] <=> cys_L[c] + val_L[e] | several | - | - | -
Amino Acid-Polyamine-Organocation (APC) TCDB:2.A.3.8.1 | asn_L[e] + val_L[c] <=> asn_L[c] + val_L[e] | several | - | - | -
Amino Acid-Polyamine-Organocation (APC) TCDB:2.A.3.8.1 | thr_L[c] + val_L[e] <=> thr_L[e] + val_L[c] | several | - | - | -
Amino Acid-Polyamine-Organocation (APC) TCDB:2.A.3.8.1 | val_L[e] + hom_L[c] <=> hom_L[e] + val_L[c] | several | - | - | -
L-homoserine via sodium symport | na1[e] + hom_L[e] => na1[c] + hom_L[c] | several | - | - | -
Amino Acid-Polyamine-Organocation (APC) TCDB:2.A.3.8.1 | gly[e] + hom_L[c] <=> gly[c] + hom_L[e] | several | - | - | -
Amino Acid-Polyamine-Organocation (APC) TCDB:2.A.3.8.1 | ala_L[e] + hom_L[c] <=> ala_L[c] + hom_L[e] | several | - | - | -
Amino Acid-Polyamine-Organocation (APC) TCDB:2.A.3.8.1 | gln_L[e] + hom_L[c] <=> gln_L[c] + hom_L[e] | several | - | - | -
Amino Acid-Polyamine-Organocation (APC) TCDB:2.A.3.8.1 | ser_L[e] + hom_L[c] <=> ser_L[c] + hom_L[e] | several | - | - | -
Amino Acid-Polyamine-Organocation (APC) TCDB:2.A.3.8.1 | met_L[e] + hom_L[c] <=> met_L[c] + hom_L[e] | several | - | - | -
Amino Acid-Polyamine-Organocation (APC) TCDB:2.A.3.8.1 | trp_L[e] + hom_L[c] <=> hom_L[e] + trp_L[c] | several | - | - | -
Amino Acid-Polyamine-Organocation (APC) TCDB:2.A.3.8.1 | phe_L[e] + hom_L[c] <=> hom_L[e] + phe_L[c] | several | - | - | -
Amino Acid-Polyamine-Organocation (APC) TCDB:2.A.3.8.1 | tyr_L[e] + hom_L[c] <=> hom_L[e] + tyr_L[c] | several | - | - | -
Amino Acid-Polyamine-Organocation (APC) TCDB:2.A.3.8.1 | cys_L[e] + hom_L[c] <=> cys_L[c] + hom_L[e] | several | - | - | -
Amino Acid-Polyamine-Organocation (APC) TCDB:2.A.3.8.1 | leu_L[e] + hom_L[c] <=> hom_L[e] + leu_L[c] | several | - | - | -
Amino Acid-Polyamine-Organocation (APC) TCDB:2.A.3.8.1 | pro_L[e] + hom_L[c] <=> hom_L[e] + pro_L[c] | several | - | - | -
Amino Acid-Polyamine-Organocation (APC) TCDB:2.A.3.8.1 | asn_L[e] + hom_L[c] <=> asn_L[c] + hom_L[e] | several | - | - | -
Amino Acid-Polyamine-Organocation (APC) TCDB:2.A.3.8.1 | thr_L[e] + hom_L[c] <=> thr_L[c] + hom_L[e] | several | - | - | -
Amino Acid-Polyamine-Organocation (APC) TCDB:2.A.3.8.1 | hom_L[e] + ile_L[c] <=> ile_L[e] + hom_L[c] | several | - | - | -
L-isoleucine transport in via sodium symport | na1[e] + ile_L[e] => na1[c] + ile_L[c] | several | - | - | -
L-isoleucine transport via diffusion (extracellular to cytosol) | ile_L[e] <=> ile_L[c] | several | - | - | -
Amino Acid-Polyamine-Organocation (APC) TCDB:2.A.3.8.1 | gly[e] + ile_L[c] <=> gly[c] + ile_L[e] | several | - | - | -
Amino Acid-Polyamine-Organocation (APC) TCDB:2.A.3.8.1 | ala_L[e] + ile_L[c] <=> ala_L[c] + ile_L[e] | several | - | - | -
Amino Acid-Polyamine-Organocation (APC) TCDB:2.A.3.8.1 | gln_L[e] + ile_L[c] <=> gln_L[c] + ile_L[e] | several | - | - | -
Amino Acid-Polyamine-Organocation (APC) TCDB:2.A.3.8.1 | ser_L[e] + ile_L[c] <=> ser_L[c] + ile_L[e] | several | - | - | -
Amino Acid-Polyamine-Organocation (APC) TCDB:2.A.3.8.1 | met_L[e] + ile_L[c] <=> met_L[c] + ile_L[e] | several | - | - | -
Amino Acid-Polyamine-Organocation (APC) TCDB:2.A.3.8.1 | trp_L[e] + ile_L[c] <=> ile_L[e] + trp_L[c] | several | - | - | -
Amino Acid-Polyamine-Organocation (APC) TCDB:2.A.3.8.1 | phe_L[e] + ile_L[c] <=> ile_L[e] + phe_L[c] | several | - | - | -
Amino Acid-Polyamine-Organocation (APC) TCDB:2.A.3.8.1 | tyr_L[e] + ile_L[c] <=> ile_L[e] + tyr_L[c] | several | - | - | -
Amino Acid-Polyamine-Organocation (APC) TCDB:2.A.3.8.1 | cys_L[e] + ile_L[c] <=> cys_L[c] + ile_L[e] | several | - | - | -
Amino Acid-Polyamine-Organocation (APC) TCDB:2.A.3.8.1 | pro_L[e] + ile_L[c] <=> ile_L[e] + pro_L[c] | several | - | - | -
Amino Acid-Polyamine-Organocation (APC) TCDB:2.A.3.8.1 | asn_L[e] + ile_L[c] <=> asn_L[c] + ile_L[e] | several | - | - | -
Amino Acid-Polyamine-Organocation (APC) TCDB:2.A.3.8.1 | val_L[e] + ile_L[c] <=> ile_L[e] + val_L[c] | several | - | - | -
Amino Acid-Polyamine-Organocation (APC) TCDB:2.A.3.8.1 | thr_L[e] + ile_L[c] <=> thr_L[c] + ile_L[e] | several | - | - | -
Y+LAT2 Utilized transport | na1[e] + gly[c] + ile_L[e] => na1[c] + gly[e] + ile_L[c] | several | - | - | -
Y+LAT2 Utilized transport | na1[e] + gly[e] + ile_L[c] => na1[c] + gly[c] + ile_L[e] | several | - | - | -
Y+LAT2 Utilized transport | na1[e] + ala_L[c] + ile_L[e] => na1[c] + ala_L[e] + ile_L[c] | several | - | - | -
Y+LAT2 Utilized transport | na1[e] + ala_L[e] + ile_L[c] => na1[c] + ala_L[c] + ile_L[e] | several | - | - | -
Y+LAT2 Utilized transport | na1[e] + gln_L[c] + ile_L[e] => na1[c] + gln_L[e] + ile_L[c] | several | - | - | -
Y+LAT2 Utilized transport | na1[e] + gln_L[e] + ile_L[c] => na1[c] + gln_L[c] + ile_L[e] | several | - | - | -
Y+LAT2 Utilized transport | na1[e] + ser_L[c] + ile_L[e] => na1[c] + ser_L[e] + ile_L[c] | several | - | - | -
Y+LAT2 Utilized transport | na1[e] + ser_L[e] + ile_L[c] => na1[c] + ser_L[c] + ile_L[e] | several | - | - | -
Y+LAT2 Utilized transport | na1[e] + met_L[c] + ile_L[e] => na1[c] + met_L[e] + ile_L[c] | several | - | - | -
L-methionine transport in via sodium symport | na1[e] + met_L[e] => na1[c] + met_L[c] | several | - | - | -
L-ascorbate transport via proton symport | na1[e] + ascb_L[e] <=> na1[c] + ascb_L[c] | several | - | - | -
L-ascorbate transport via facilitated diffusion | ascb_L[e] <=> ascb_L[c] | several | - | - | -
transport of L-Asparagine into the intestinal cells by ATB0 transporter | ascb_L[c] + asn_L[e] + cl[e] => cl[e] + asn_L[c] + cl[c] | several | - | - | -
Asparagine transport (Na, H coupled) | h[c] + h[c] + asn_L[e] <=> h[e] + h[e] + asn_L[c] | several | - | - | -
L-cysteine/L-asparagine Na-dependent exchange (Cys-L in) | na1[e] + asn_L[c] + cys_L[e] => na1[c] + asn_L[e] + cys_L[c] | several | - | - | -
L-cysteine/L-asparagine Na-dependent exchange (Asn-L in) | na1[e] + asn_L[e] + cys_L[c] => na1[c] + asn_L[c] + cys_L[e] | several | - | - | -
L-glutamine/L-asparagine Na-dependent exchange (Gln-L in) | na1[e] + asn_L[c] + gln_L[e] => na1[c] + asn_L[e] + gln_L[c] | several | - | - | -
L-glutamine/L-asparagine Na-dependent exchange (Asn-L in) | na1[e] + asn_L[e] + gln_L[c] => na1[c] + asn_L[c] + gln_L[e] | several | - | - | -
L-serine/L-asparagine Na-dependent exchange (Ser-L in) | na1[e] + asn_L[c] + ser_L[e] => na1[c] + asn_L[e] + ser_L[c] | several | - | - | -
L-serine/L-asparagine Na-dependent exchange (Asn-L in) | na1[e] + asn_L[e] + ser_L[c] => na1[c] + asn_L[c] + ser_L[e] | several | - | - | -
L-threonine/L-asparagine Na-dependent exchange (Thr-L in) | na1[e] + asn_L[c] + thr_L[e] => na1[c] + asn_L[e] + thr_L[c] | several | - | - | -
L-asparagine transport in via sodium symport | na1[e] + asn_L[e] => na1[c] + asn_L[c] | several | - | - | -
Amino Acid-Polyamine-Organocation (APC) TCDB:2.A.3.8.1 | asn_L[c] + gly[e] <=> asn_L[e] + gly[c] | several | - | - | -
L-threonine/L-asparagine Na-dependent exchange (Asn-L in) | na1[e] + asn_L[e] + thr_L[c] => na1[c] + asn_L[c] + thr_L[e] | several | - | - | -
Amino Acid-Polyamine-Organocation (APC) TCDB:2.A.3.8.1 | ala_L[e] + asn_L[c] <=> ala_L[c] + asn_L[e] | several | - | - | -
Amino Acid-Polyamine-Organocation (APC) TCDB:2.A.3.8.1 | ala_L[e] + trp_L[c] <=> ala_L[c] + trp_L[e] | several | - | - | -
L-tryptophan transport | trp_L[e] <=> trp_L[c] | several | - | - | -
Amino Acid-Polyamine-Organocation (APC) TCDB:2.A.3.8.1 | gly[e] + trp_L[c] <=> gly[c] + trp_L[e] | several | - | - | -
L-tryptophan transport in via sodium symport | na1[e] + trp_L[e] => na1[c] + trp_L[c] | several | - | - | -
Amino Acid-Polyamine-Organocation (APC) TCDB:2.A.3.8.1 | gln_L[e] + trp_L[c] <=> gln_L[c] + trp_L[e] | several | - | - | -
Amino Acid-Polyamine-Organocation (APC) TCDB:2.A.3.8.1 | ser_L[e] + trp_L[c] <=> ser_L[c] + trp_L[e] | several | - | - | -
Amino Acid-Polyamine-Organocation (APC) TCDB:2.A.3.8.1 | met_L[e] + trp_L[c] <=> met_L[c] + trp_L[e] | several | - | - | -
Amino Acid-Polyamine-Organocation (APC) TCDB:2.A.3.8.1 | trp_L[e] + phe_L[c] <=> phe_L[e] + trp_L[c] | several | - | - | -
L-phenylalanine transport in via sodium symport | na1[e] + phe_L[e] => na1[c] + phe_L[c] | several | - | - | -
L-phenylalanine transport via diffusion (extracellular to cytosol) | phe_L[e] <=> phe_L[c] | several | - | - | -
Amino Acid-Polyamine-Organocation (APC) TCDB:2.A.3.8.1 | gly[e] + phe_L[c] <=> gly[c] + phe_L[e] | several | - | - | -
Amino Acid-Polyamine-Organocation (APC) TCDB:2.A.3.8.1 | ala_L[e] + phe_L[c] <=> ala_L[c] + phe_L[e] | several | - | - | -
Amino Acid-Polyamine-Organocation (APC) TCDB:2.A.3.8.1 | gln_L[e] + phe_L[c] <=> gln_L[c] + phe_L[e] | several | - | - | -
Amino Acid-Polyamine-Organocation (APC) TCDB:2.A.3.8.1 | ser_L[e] + phe_L[c] <=> ser_L[c] + phe_L[e] | several | - | - | -
Amino Acid-Polyamine-Organocation (APC) TCDB:2.A.3.8.1 | met_L[e] + phe_L[c] <=> met_L[c] + phe_L[e] | several | - | - | -
Y+LAT2 Utilized transport | na1[e] + gly[c] + phe_L[e] => na1[c] + gly[e] + phe_L[c] | several | - | - | -
Y+LAT2 Utilized transport | na1[e] + gly[e] + phe_L[c] => na1[c] + gly[c] + phe_L[e] | several | - | - | -
Y+LAT2 Utilized transport | na1[e] + ala_L[c] + phe_L[e] => na1[c] + ala_L[e] + phe_L[c] | several | - | - | -
Y+LAT2 Utilized transport | na1[e] + ala_L[e] + phe_L[c] => na1[c] + ala_L[c] + phe_L[e] | several | - | - | -
Y+LAT2 Utilized transport | na1[e] + gln_L[c] + phe_L[e] => na1[c] + gln_L[e] + phe_L[c] | several | - | - | -
Y+LAT2 Utilized transport | na1[e] + gln_L[e] + phe_L[c] => na1[c] + gln_L[c] + phe_L[e] | several | - | - | -
Y+LAT2 Utilized transport | na1[e] + ser_L[c] + phe_L[e] => na1[c] + ser_L[e] + phe_L[c] | several | - | - | -
Y+LAT2 Utilized transport | na1[e] + ser_L[e] + phe_L[c] => na1[c] + ser_L[c] + phe_L[e] | several | - | - | -
Y+LAT2 Utilized transport | na1[e] + met_L[c] + phe_L[e] => na1[c] + met_L[e] + phe_L[c] | several | - | - | -
L-methionine transport via diffusion (extracellular to cytosol) | met_L[e] <=> met_L[c] | several | - | - | -
Amino Acid-Polyamine-Organocation (APC) TCDB:2.A.3.8.1 | gly[e] + met_L[c] <=> gly[c] + met_L[e] | several | - | - | -
Amino Acid-Polyamine-Organocation (APC) TCDB:2.A.3.8.1 | gln_L[e] + met_L[c] <=> gln_L[c] + met_L[e] | several | - | - | -
Amino Acid-Polyamine-Organocation (APC) TCDB:2.A.3.8.1 | ser_L[e] + met_L[c] <=> ser_L[c] + met_L[e] | several | - | - | -
Amino Acid-Polyamine-Organocation (APC) TCDB:2.A.3.8.1 | met_L[e] + tyr_L[c] <=> met_L[c] + tyr_L[e] | several | - | - | -
L-tyrosine transport | tyr_L[e] <=> tyr_L[c] | several | - | - | -
Amino Acid-Polyamine-Organocation (APC) TCDB:2.A.3.8.1 | gly[e] + tyr_L[c] <=> gly[c] + tyr_L[e] | several | - | - | -
L-tyrosine transport in via sodium symport | na1[e] + tyr_L[e] => na1[c] + tyr_L[c] | several | - | - | -
Amino Acid-Polyamine-Organocation (APC) TCDB:2.A.3.8.1 | ala_L[e] + tyr_L[c] <=> ala_L[c] + tyr_L[e] | several | - | - | -
Amino Acid-Polyamine-Organocation (APC) TCDB:2.A.3.8.1 | gln_L[e] + tyr_L[c] <=> gln_L[c] + tyr_L[e] | several | - | - | -
Amino Acid-Polyamine-Organocation (APC) TCDB:2.A.3.8.1 | ser_L[e] + tyr_L[c] <=> ser_L[c] + tyr_L[e] | several | - | - | -
Amino Acid-Polyamine-Organocation (APC) TCDB:2.A.3.8.1 | trp_L[e] + tyr_L[c] <=> tyr_L[e] + trp_L[c] | several | - | - | -
Amino Acid-Polyamine-Organocation (APC) TCDB:2.A.3.8.1 | cys_L[c] + tyr_L[e] <=> cys_L[e] + tyr_L[c] | several | - | - | -
Amino Acid-Polyamine-Organocation (APC) TCDB:2.A.3.8.1 | asn_L[c] + tyr_L[e] <=> asn_L[e] + tyr_L[c] | several | - | - | -
Amino Acid-Polyamine-Organocation (APC) TCDB:2.A.3.8.1 | thr_L[c] + tyr_L[e] <=> thr_L[e] + tyr_L[c] | several | - | - | -
Y+LAT2 Utilized transport | na1[e] + gly[e] + tyr_L[c] => na1[c] + gly[c] + tyr_L[e] | several | - | - | -
Y+LAT2 Utilized transport | na1[e] + gly[c] + tyr_L[e] => na1[c] + gly[e] + tyr_L[c] | several | - | - | -
Y+LAT2 Utilized transport | na1[e] + ala_L[e] + tyr_L[c] => na1[c] + ala_L[c] + tyr_L[e] | several | - | - | -
Y+LAT2 Utilized transport | na1[e] + ala_L[c] + tyr_L[e] => na1[c] + ala_L[e] + tyr_L[c] | several | - | - | -
Y+LAT2 Utilized transport | na1[e] + gln_L[e] + tyr_L[c] => na1[c] + gln_L[c] + tyr_L[e] | several | - | - | -
Y+LAT2 Utilized transport | na1[e] + gln_L[c] + tyr_L[e] => na1[c] + gln_L[e] + tyr_L[c] | several | - | - | -
Y+LAT2 Utilized transport | na1[e] + ser_L[e] + tyr_L[c] => na1[c] + ser_L[c] + tyr_L[e] | several | - | - | -
Y+LAT2 Utilized transport | na1[e] + ser_L[c] + tyr_L[e] => na1[c] + ser_L[e] + tyr_L[c] | several | - | - | -
Y+LAT2 Utilized transport | na1[e] + met_L[e] + tyr_L[c] => na1[c] + met_L[c] + tyr_L[e] | several | - | - | -
Y+LAT2 Utilized transport | na1[e] + met_L[c] + tyr_L[e] => na1[c] + met_L[e] + tyr_L[c] | several | - | - | -
Amino Acid-Polyamine-Organocation (APC) TCDB:2.A.3.8.1 | cys_L[c] + met_L[e] <=> cys_L[e] + met_L[c] | several | - | - | -
L-cysteine/L-glutamine Na-dependent exchange (Cys-L in) | na1[e] + cys_L[e] + gln_L[c] => na1[c] + cys_L[c] + gln_L[e] | several | - | - | -
L-cysteine/L-glutamine reversible exchanger | cys_L[e] + gln_L[c] <=> cys_L[c] + gln_L[e] | several | - | - | -
L-cysteine transport via diffusion (extracellular to cytosol) | cys_L[e] <=> cys_L[c] | several | - | - | -
L-cysteine/L-glutamine Na-dependent exchange (Gln-L in) | na1[e] + cys_L[c] + gln_L[e] => na1[c] + cys_L[e] + gln_L[c] | several | - | - | -
L-serine/L-cysteine Na-dependent exchange (Cys-L in) | na1[e] + cys_L[e] + ser_L[c] => na1[c] + cys_L[c] + ser_L[e] | several | - | - | -
L-serine/L-cysteine Na-dependent exchange (Ser-L in) | na1[e] + cys_L[c] + ser_L[e] => na1[c] + cys_L[e] + ser_L[c] | several | - | - | -
L-cysteine reversible transport via sodium symport | na1[e] + cys_L[e] => na1[c] + cys_L[c] | several | - | - | -
L-cysteine/L-threonine Na-dependent exchange (Thr-L in) | na1[e] + cys_L[c] + thr_L[e] => na1[c] + cys_L[e] + thr_L[c] | several | - | - | -
L-cysteine/L-threonine Na-dependent exchange (Cys-L in) | na1[e] + cys_L[e] + thr_L[c] => na1[c] + cys_L[c] + thr_L[e] | several | - | - | -
Amino Acid-Polyamine-Organocation (APC) TCDB:2.A.3.8.1 | ala_L[e] + cys_L[c] <=> ala_L[c] + cys_L[e] | several | - | - | -
Amino Acid-Polyamine-Organocation (APC) TCDB:2.A.3.8.1 | ala_L[e] + thr_L[c] <=> ala_L[c] + thr_L[e] | several | - | - | -
Y+LAT2 Utilized transport | na1[e] + ala_L[c] + gly[e] => na1[c] + ala_L[e] + gly[c] | several | - | - | -
L-alanine/L-threonine Na-dependent exchange (Ala-L in) | na1[e] + ala_L[e] + thr_L[c] => na1[c] + ala_L[c] + thr_L[e] | several | - | - | -
Y+LAT2 Utilized transport | na1[e] + ala_L[c] + met_L[e] => na1[c] + ala_L[e] + met_L[c] | several | - | - | -
Y+LAT2 Utilized transport | na1[e] + ala_L[e] + gly[c] => na1[c] + ala_L[c] + gly[e] | several | - | - | -
Y+LAT2 Utilized transport | na1[e] + ala_L[c] + trp_L[e] => na1[c] + ala_L[e] + trp_L[c] | several | - | - | -
Amino Acid-Polyamine-Organocation (APC) TCDB:2.A.3.8.1 | cys_L[c] + trp_L[e] <=> cys_L[e] + trp_L[c] | several | - | - | -
Amino Acid-Polyamine-Organocation (APC) TCDB:2.A.3.8.1 | asn_L[c] + trp_L[e] <=> asn_L[e] + trp_L[c] | several | - | - | -
Amino Acid-Polyamine-Organocation (APC) TCDB:2.A.3.8.1 | thr_L[c] + trp_L[e] <=> thr_L[e] + trp_L[c] | several | - | - | -
Y+LAT2 Utilized transport | na1[e] + gly[e] + trp_L[c] => na1[c] + gly[c] + trp_L[e] | several | - | - | -
Y+LAT2 Utilized transport | na1[e] + gly[c] + trp_L[e] => na1[c] + gly[e] + trp_L[c] | several | - | - | -
Y+LAT2 Utilized transport | na1[e] + ala_L[e] + trp_L[c] => na1[c] + ala_L[c] + trp_L[e] | several | - | - | -
Y+LAT2 Utilized transport | na1[e] + gln_L[c] + trp_L[e] => na1[c] + gln_L[e] + trp_L[c] | several | - | - | -
Y+LAT2 Utilized transport | na1[e] + gln_L[e] + trp_L[c] => na1[c] + gln_L[c] + trp_L[e] | several | - | - | -
Y+LAT2 Utilized transport | na1[e] + ser_L[c] + trp_L[e] => na1[c] + ser_L[e] + trp_L[c] | several | - | - | -
Y+LAT2 Utilized transport | na1[e] + ser_L[e] + trp_L[c] => na1[c] + ser_L[c] + trp_L[e] | several | - | - | -
Y+LAT2 Utilized transport | na1[e] + met_L[c] + trp_L[e] => na1[c] + met_L[e] + trp_L[c] | several | - | - | -
Amino Acid-Polyamine-Organocation (APC) TCDB:2.A.3.8.1 | asn_L[c] + met_L[e] <=> asn_L[e] + met_L[c] | several | - | - | -
Amino Acid-Polyamine-Organocation (APC) TCDB:2.A.3.8.1 | asn_L[c] + gln_L[e] <=> asn_L[e] + gln_L[c] | several | - | - | -
Amino Acid-Polyamine-Organocation (APC) TCDB:2.A.3.8.1 | asn_L[c] + ser_L[e] <=> asn_L[e] + ser_L[c] | several | - | - | -
Amino Acid-Polyamine-Organocation (APC) TCDB:2.A.3.8.1 | asn_L[c] + cys_L[e] <=> asn_L[e] + cys_L[c] | several | - | - | -
Amino Acid-Polyamine-Organocation (APC) TCDB:2.A.3.8.1 | asn_L[c] + leu_L[e] <=> asn_L[e] + leu_L[c] | several | - | - | -
Amino Acid-Polyamine-Organocation (APC) TCDB:2.A.3.8.1 | thr_L[c] + leu_L[e] <=> thr_L[e] + leu_L[c] | several | - | - | -
Y+LAT2 Utilized transport | na1[e] + gly[e] + leu_L[c] => na1[c] + gly[c] + leu_L[e] | several | - | - | -
Y+LAT2 Utilized transport | na1[e] + gly[c] + leu_L[e] => na1[c] + gly[e] + leu_L[c] | several | - | - | -
Y+LAT2 Utilized transport | na1[e] + ala_L[e] + leu_L[c] => na1[c] + ala_L[c] + leu_L[e] | several | - | - | -
Y+LAT2 Utilized transport | na1[e] + ala_L[c] + leu_L[e] => na1[c] + ala_L[e] + leu_L[c] | several | - | - | -
Y+LAT2 Utilized transport | na1[e] + gln_L[e] + leu_L[c] => na1[c] + gln_L[c] + leu_L[e] | several | - | - | -
Y+LAT2 Utilized transport | na1[e] + gln_L[c] + leu_L[e] => na1[c] + gln_L[e] + leu_L[c] | several | - | - | -
Y+LAT2 Utilized transport | na1[e] + ser_L[e] + leu_L[c] => na1[c] + ser_L[c] + leu_L[e] | several | - | - | -
Y+LAT2 Utilized transport | na1[e] + ser_L[c] + leu_L[e] => na1[c] + ser_L[e] + leu_L[c] | several | - | - | -
Y+LAT2 Utilized transport | na1[e] + met_L[e] + leu_L[c] => na1[c] + met_L[c] + leu_L[e] | several | - | - | -
Y+LAT2 Utilized transport | na1[e] + met_L[c] + leu_L[e] => na1[c] + met_L[e] + leu_L[c] | several | - | - | -
Amino Acid-Polyamine-Organocation (APC) TCDB:2.A.3.8.1 | thr_L[c] + met_L[e] <=> thr_L[e] + met_L[c] | several | - | - | -
L-threonine/glycine reversible exchange | gln_L[c] + thr_L[e] <=> gln_L[e] + thr_L[c] | several | - | - | -
L-alanine/glutamine reversible exchange | ala_D[e] + gln_L[c] <=> ala_D[c] + gln_L[e] | several | - | - | -
D-alanine/glycine reversible exchange | ala_D[e] + gly[c] <=> ala_D[c] + gly[e] | several | - | - | -
glycine reversible transport via proton symport | h[e] + gly[e] <=> h[c] + gly[c] | several | - | - | -
Biotin reversible transport via proton symport | h[e] + btn[e] <=> h[c] + btn[c] | several | - | - | -
Biotin uptake (antiport) | h[c] + btn[e] => h[e] + btn[c] | several | - | - | -
D-aspartate transport via Na, H symport and K antiport | h[e] + h[e] + asp_D[e] + k[c] => h[c] + h[c] + asp_D[c] + k[e] | several | - | - | -
Butyrate transport via proton symport, reversible | h[e] + but[e] <=> h[c] + but[c] | several | - | - | -
D-lactate transport via proton symport | h[e] + lac_D[e] <=> h[c] + lac_D[c] | several | - | - | -
Glutamine transport (Na, H coupled) | h[c] + h[c] + gln_L[e] <=> h[e] + h[e] + gln_L[c] | several | - | - | -
D-Serine/Glutamine reversible exchange | gln_L[c] + ser_D[e] <=> gln_L[e] + ser_D[c] | several | - | - | -
D-Serine/Glycine reversible exchange | gly[c] + ser_D[e] <=> gly[e] + ser_D[c] | several | - | - | -
glycine transport via sodium symport | na1[e] + gly[e] => na1[c] + gly[c] | several | - | - | -
glycine reversible transport via sodium and chloride symport (2:1:1) | gly[c] + gly[e] + cl[e] <=> cl[e] + gly[c] + cl[c] | several | - | - | -
Glycine secretion via secretory vesicle (ATP driven) | h2o[c] + atp[c] + gly[c] => adp[c] + h[c] + pi[c] + gly[e] | several | - | - | -
Histidine transport (Na, H coupled) | h[c] + h[c] + his_L[e] <=> h[e] + h[e] + his_L[c] | several | - | - | -
Y+LAT2 Utilized transport | lys_L[e] + his_L[c] <=> lys_L[c] + his_L[e] | several | - | - | -
L-histidine transport in via sodium symport | na1[e] + his_L[e] => na1[c] + his_L[c] | several | - | - | -
Y+LAT2 Utilized transport | arg_L[e] + his_L[c] <=> arg_L[c] + his_L[e] | several | - | - | -
L-histidine transport via diffusion (extracellular to cytosol) | his_L[e] => his_L[c] | several | - | - | -
Y+LAT2 Utilized transport | orn[e] + his_L[c] <=> orn[c] + his_L[e] | several | - | - | -
Y+LAT2 Utilized transport | citr_L[c] + his_L[e] <=> his_L[c] + citr_L[e] | several | - | - | -
Y+LAT2 Utilized transport | na1[e] + gly[e] + his_L[c] => na1[c] + gly[c] + his_L[e] | several | - | - | -
Amino Acid-Polyamine-Organocation (APC) TCDB:2.A.3.8.15 | gly[c] + his_L[e] => gly[e] + his_L[c] | several | - | - | -
Y+LAT2 Utilized transport | na1[e] + ala_L[e] + his_L[c] => na1[c] + ala_L[c] + his_L[e] | several | - | - | -
Amino Acid-Polyamine-Organocation (APC) TCDB:2.A.3.8.15 | ala_L[c] + his_L[e] => ala_L[e] + his_L[c] | several | - | - | -
Y+LAT2 Utilized transport | na1[e] + gln_L[e] + his_L[c] => na1[c] + gln_L[c] + his_L[e] | several | - | - | -
Amino Acid-Polyamine-Organocation (APC) TCDB:2.A.3.8.15 | gln_L[c] + his_L[e] => gln_L[e] + his_L[c] | several | - | - | -
Y+LAT2 Utilized transport | na1[e] + ser_L[e] + his_L[c] => na1[c] + ser_L[c] + his_L[e] | several | - | - | -
Amino Acid-Polyamine-Organocation (APC) TCDB:2.A.3.8.15 | ser_L[c] + his_L[e] => ser_L[e] + his_L[c] | several | - | - | -
Y+LAT2 Utilized transport | na1[e] + met_L[e] + his_L[c] => na1[c] + met_L[c] + his_L[e] | several | - | - | -
Amino Acid-Polyamine-Organocation (APC) TCDB:2.A.3.8.15 | met_L[c] + his_L[e] => met_L[e] + his_L[c] | several | - | - | -
Y+LAT2 Utilized transport | na1[e] + gly[c] + met_L[e] => na1[c] + gly[e] + met_L[c] | several | - | - | -
L-Serine/Glycine reversible exchange | gly[c] + ser_L[e] <=> gly[e] + ser_L[c] | several | - | - | -
L-threonine/glycine reversible exchange | gly[c] + thr_L[e] <=> gly[e] + thr_L[c] | several | - | - | -
Amino Acid-Polyamine-Organocation (APC) TCDB:2.A.3.8.1 | gln_L[c] + gly[e] <=> gln_L[e] + gly[c] | several | - | - | -

Subsystem: Transport, extracellular